Cardiolipin Biosynthesis CL(18:2(9Z,12Z)/20:2(11Z,14Z)/18:2(9Z,12Z)/18:2(9Z,12Z)) (SMP0217994)

Organism: Homo sapiens
Category: Metabolite Pathway / Metabolic

Description:
Cardiolipin (CL) is an important component of the inner mitochondrial membrane where it constitutes about 20% of the total lipid composition. It is essential for the optimal function of numerous enzymes that are involved in mitochondrial energy metabolism (Wikipedia). Cardiolipin biosynthesis occurs mainly in the mitochondria, but there also exists an alternative synthesis route for CDP-diacylglycerol that takes place in the endoplasmic reticulum. This second route may supplement this pathway. All membrane-localized enzymes are coloured dark green in the image. First, dihydroxyacetone phosphate (or glycerone phosphate) from glycolysis is used by the cytosolic enzyme glycerol-3-phosphate dehydrogenase [NAD(+)] to synthesize sn-glycerol 3-phosphate. Second, the mitochondrial outer membrane enzyme glycerol-3-phosphate acyltransferase esterifies an acyl-group to the sn-1 position of sn-glycerol 3-phosphate to form 1-acyl-sn-glycerol 3-phosphate (lysophosphatidic acid or LPA). Third, the enzyme 1-acyl-sn-glycerol-3-phosphate acyltransferase converts LPA into phosphatidic acid (PA or 1,2-diacyl-sn-glycerol 3-phosphate) by esterifying an acyl-group to the sn-2 position of the glycerol backbone. PA is then transferred to the inner mitochondrial membrane to continue cardiolipin synthesis. Fourth, magnesium-dependent phosphatidate cytidylyltransferase catalyzes the conversion of PA into CDP-diacylglycerol. Fifth, CDP-diacylglycerol--glycerol-3-phosphate 3-phosphatidyltransferase synthesizes phosphatidylglycerophosphate (PGP). Sixth, phosphatidylglycerophosphatase and protein-tyrosine phosphatase dephosphorylates PGP to form phosphatidylglycerol (PG). Last, cardiolipin synthase catalyzes the synthesis of cardiolipin by transferring a phosphatidyl group from a second CDP-diacylglycerol to PG. It requires a divalent metal cation cofactor.

References:
PMID 16678169, PMID 21173190, PMID 22409430, PMID 18238778, PMID 24549054, PMID 7772607, PMID 14702039, PMID 17974005